De Novo Triacylglycerol Biosynthesis TG(8:0/a-21:0/i-12:0) (SMP0106557, PW107598)

Organism: Rattus norvegicus
Category: Metabolic

Summary
A triglyceride (TG, triacylglycerol, TAG, or triacylglyceride) is an ester derived from glycerol and three fatty acids. Triglycerides are the main constituents of body fat in humans and other animals, as well as vegetable fat. They are also present in the blood to enable the bidirectional transference of adipose fat and blood glucose from the liver, and are a major component of human skin oils (Wikipedia). De novo biosynthesis of triglycerides is also known as the phosphatidic acid pathway, and it is mainly associated with the liver and adipose tissue. All membrane-localized enzymes are coloured dark green in the image. First, dihydroxyacetone phosphate (or glycerone phosphate) from glycolysis is used by the cytosolic enzyme glycerol-3-phosphate dehydrogenase [NAD(+)] to synthesize sn-glycerol 3-phosphate. Second, the mitochondrial outer membrane enzyme glycerol-3-phosphate acyltransferase esterifies an acyl-group to the sn-1 position of sn-glycerol 3-phosphate to form 1-acyl-sn-glycerol 3-phosphate (lysophosphatidic acid or LPA). The next three steps are localized to the endoplasmic reticulum membrane. The enzyme 1-acyl-sn-glycerol-3-phosphate acyltransferase converts LPA into phosphatidic acid (1,2-diacyl-sn-glycerol 3-phosphate) by esterifying an acyl-group to the sn-2 position of the glycerol backbone. Next, magnesium-dependent phosphatidate phosphatase catalyzes the conversion of phosphatidic acid into diacylglycerol. Last, the enzyme diacylglycerol O-acyltransferase synthesizes triacylglycerol from diacylglycerol and a fatty acyl-CoA.

Reactions and transport
1. NADH + Dihydroxyacetone phosphate + Hydrogen Ion => NAD + Glycerol 3-phosphate; catalyst: Glycerol-3-phosphate dehydrogenase [NAD(+)], cytoplasmic (Gpd1l)
2. Octanoyl-CoA + Glycerol 3-phosphate => Coenzyme A + LPA(8:0/0:0); catalyst: Glycerol-3-phosphate acyltransferase 2, mitochondrial (Gpat2)
3. Transport: LPA(8:0/0:0) [Mitochondrial Outer Membrane] => LPA(8:0/0:0) [Endoplasmic Reticulum Membrane]
4. LPA(8:0/0:0) + Anteisoheneicosanoyl-CoA => Coenzyme A + PA(8:0/a-21:0); catalyst: 1-acylglycerol-3-phosphate O-acyltransferase 1
5. Water + PA(8:0/a-21:0) => DG(8:0/a-21:0/0:0) + Phosphate; catalyst: Lipin 2
6. DG(8:0/a-21:0/0:0) + Isododecanoyl-CoA => Coenzyme A + TG(8:0/a-21:0/i-12:0); catalyst: Diacylglycerol O-acyltransferase (Dgat1)

Linked pathways
Glycolysis via Dihydroxyacetone phosphate

Proteins
Glycerol-3-phosphate dehydrogenase [NAD(+)] (Gpd1l, D3ZAP9); Glycerol-3-phosphate acyltransferase 2, mitochondrial (Gpat2, D3ZI76); 1-acylglycerol-3-phosphate O-acyltransferase 1; Lipin 2; Diacylglycerol O-acyltransferase 1 (Dgat1, Q9ERM3)

Metabolites
Anteisoheneicosanoyl-CoA; Coenzyme A; DG(8:0/a-21:0/0:0); Dihydroxyacetone phosphate; Glycerol 3-phosphate; Hydrogen Ion; Isododecanoyl-CoA; LPA(8:0/0:0); NAD; NADH; Octanoyl-CoA; PA(8:0/a-21:0); Phosphate; TG(8:0/a-21:0/i-12:0); Water